# Lysine degradation - Streptomyces sp. Go-475
KEGG pathway stpg00310
Organism: Streptomyces sp. Go-475 (Prokaryotes > Bacteria > Actinomycetota > Streptomyces)
Genes are placed on KEGG's reference pathway by orthology. The organism may not use every step.
Only part of this genome's gene assignments is listed here.
Class: Metabolism > Amino acid metabolism

Lysine degradation, bacteria, L-lysine => glutarate => succinate/acetyl-CoA (module M00957, partly present):
(1) L-Lysine => 5-Aminopentanamide. L-Lysine + Oxygen <=> 5-Aminopentanamide + CO2 + H2O (R00449, EC 1.13.12.2). Catalysed by lysine 2-monooxygenase: iaaM (C1703_05870).
(2) 5-Aminopentanamide => 5-Aminopentanoate. 5-Aminopentanamide + H2O <=> 5-Aminopentanoate + Ammonia (R02273, EC 3.5.1.30). Catalysed by 5-aminopentanamidase: ramA (C1703_05875).
(3) 5-Aminopentanoate <=> 5-Oxopentanoate. 5-Aminopentanoate + 2-Oxoglutarate <=> 5-Oxopentanoate + L-Glutamate (R02274, EC 2.6.1.48). Catalysed by 4-aminobutyrate aminotransferase / (S)-3-amino-2-methylpropionate transaminase / 5-aminovalerate transaminase: gabT (C1703_28655).
(4) 5-Oxopentanoate <=> Glutarate. Reaction R02401.
(5) Glutarate + 2-Oxoglutarate => (S)-2-Hydroxyglutarate + Succinate. Reaction R12216.
(6) (S)-2-Hydroxyglutarate => 2-Oxoglutarate. (S)-2-Hydroxyglutarate + Quinone <=> 2-Oxoglutarate + Hydroquinone (R12217, EC 1.1.5.13). Catalysed by (S)-2-hydroxyglutarate dehydrogenase: lhgO (C1703_18325).
(7) From the product of step 4: Glutarate => Glutaryl-CoA. Reaction R13035.
(8) Glutaryl-CoA => Crotonoyl-CoA. Glutaryl-CoA + Electron-transferring flavoprotein <=> Crotonoyl-CoA + Reduced electron-transferring flavoprotein + CO2 (R02488, EC 1.3.8.6). Catalysed by glutaryl-CoA dehydrogenase: mmgC1 (C1703_04015), mmgC3 (C1703_07470).
(9) Crotonoyl-CoA => (S)-3-Hydroxybutanoyl-CoA. (S)-3-Hydroxybutanoyl-CoA <=> Crotonoyl-CoA + H2O (R03026, EC 4.2.1.17). Catalysed by 3-hydroxyacyl-CoA dehydrogenase / enoyl-CoA hydratase / 3-hydroxybutyryl-CoA epimerase: fadJ2 (C1703_34245).
(10) (S)-3-Hydroxybutanoyl-CoA <=> Acetoacetyl-CoA. (S)-3-Hydroxybutanoyl-CoA + NAD+ <=> Acetoacetyl-CoA + NADH + H+ (R01975, EC 1.1.1.35). Catalysed by 3-hydroxyacyl-CoA dehydrogenase / enoyl-CoA hydratase / 3-hydroxybutyryl-CoA epimerase: fadJ2.
(11) Acetoacetyl-CoA => Acetyl-CoA. Reaction R00238.

Further reactions:
* Enzyme N6-(dihydrolipoyl)lysine => Enzyme N6-(lipoyl)lysine. Enzyme N6-(dihydrolipoyl)lysine + NAD+ <=> Enzyme N6-(lipoyl)lysine + NADH + H+ (R07618, EC 1.8.1.4). Catalysed by dihydrolipoyl dehydrogenase: pdhD (C1703_10265), lpd (C1703_30910).
